One subsystem of 571933.10 (emmamglass/ProbioticsAndWomensHealth), a genome-scale metabolic model of Piscibacillus halophilus: 31 reactions and 41 genes.
The model file names no subsystems; reactions are grouped by the subsystem or pathway that their identifiers have in BiGG, VMH, KEGG or MetaCyc, so a group may be only a fragment of its pathway.
The model names genes by KEGG entries, such as fek:C1H87_02770. These are probably homologs, not this organism's own genes.

- L-Threonine + NAD ⇌ L-2-Amino-acetoacetate + NADH + H+ in the cytosol. L-Threonine:NAD+ oxidoreductase (EC 1.1.1.103), encoded by fek:C1H87_02770.
- Acetyl-CoA + Glycine ⇌ CoA + L-2-Amino-acetoacetate in the cytosol. Acetyl-Coa:Glycine C-Acetyltransferase (EC 2.3.1.29), encoded by vir:X953_17755.
- L-Serine + CDP-diacylglycerol ⇌ CMP + ps_BS + H+ in the cytosol. Cdp-Diacylglycerol:L-Serine 3-Phosphatidyltransferase (EC 2.7.8.8), encoded by sale:EPH95_03410.
- Creatine + H2O → Urea + Sarcosine in the cytosol. Creatine amidinohydrolase (EC 3.5.3.3), encoded by mamo:A6B35_32655 or apm:HIMB5_00002710.
- H2O + O2 + Sarcosine → H2O2 + Glycine + Formaldehyde in the cytosol. SARCOX-RXN (EC 1.5.3.1), encoded by ctm:Cabther_A2211.
- Lipoylprotein + Glycine + H+ ⇌ S-Aminomethyldihydrolipoylprotein + CO2 in the cytosol. Glycine-Cleavage Complex (Lipoylprotein), Mitochondrial (EC 1.4.4.2), encoded by hli:HLI_19350 or pof:GS400_13280.
- Tetrahydrofolate + S-Aminomethyldihydrolipoylprotein ⇌ Dihydrolipolprotein + NH3 + 5-10-Methylenetetrahydrofolate in the cytosol. S-Aminomethyldihydrolipoylprotein:(6S)-Tetrahydrofolate Aminomethyltransferase (Ammonia-Forming) (EC 2.1.2.10), encoded by vim:GWK91_07155.
- L-Serine + Tetrahydrofolate ⇌ H2O + Glycine + 5-10-Methylenetetrahydrofolate in the cytosol. 5,10-Methylenetetrahydrofolate:glycine hydroxymethyltransferase (EC 2.1.2.1), encoded by bfm:BP422_08925 or vim:GWK91_11645 or rgl:CS053_14505.
- L-Allothreonine ⇌ Glycine + Acetaldehyde in the cytosol. Rxn0-5234.M.Chlamyexp.L-Allo-Threonine (EC 4.1.2.48, 4.1.2.49, 4.1.2.5), encoded by hhd:HBHAL_5113.
- L-Threonine ⇌ Glycine + Acetaldehyde in the cytosol. Threonine Aldolase (EC 4.1.2.5), encoded by hhd:HBHAL_5113.
- NAD + Dihydrolipolprotein ⇌ NADH + H+ + Lipoylprotein in the cytosol. dihydrolipoylprotein:NAD+ oxidoreductase (EC 1.8.1.4), encoded by hhd:HBHAL_2811 or rst:ATY39_01280 or pof:GS400_13040.
- L-Homoserine + NAD ⇌ NADH + H+ + L-Aspartate4-semialdehyde in the cytosol. Homoserine Dehydrogenase (EC 1.1.1.3), encoded by grc:GI584_02840 or aqt:FN924_14080.
- L-Aspartate4-semialdehyde + L-Glutamate ⇌ 2-Oxoglutarate + L-2,4-Diaminobutyrate in the cytosol. L-2,4-diaminobutyrate:2-oxoglutarate 4-aminotransferase (EC 2.6.1.-, 2.6.1.76), encoded by vim:GWK91_12300 or thk:CCZ27_04215.
- O2 + 2-Oxoglutarate + Ectoine → 5-Hydroxyectoine + CO2 + Succinate in the cytosol. rxn07840 (EC 1.14.11.-, 1.14.11.55), encoded by grc:GI584_06005.
- Acetyl-CoA + L-2,4-Diaminobutyrate → N-gamma-Acetyldiaminobutyrate + CoA + H+ in the cytosol. L-2,4-diaminobutyrate acetyltransferase (EC 2.3.1.178), encoded by vim:GWK91_12295.
- N-gamma-Acetyldiaminobutyrate ⇌ Ectoine + H2O in the cytosol. Ectoine hydro-lyase (EC 4.2.1.108), encoded by ag:AAB57635.
- Ectoine + H2O ⇌ (2S)-2-acetamido-4-aminobutanoate in the cytosol. R09800 (EC 3.5.4.44), encoded by aqt:FN924_17770.
- H2O + (2S)-2-acetamido-4-aminobutanoate ⇌ Acetate + L-2,4-Diaminobutyrate in the cytosol. N2-acetyl-L-2,4-diaminobutanoate amidohydrolase (EC 3.5.1.-, 3.5.1.125), encoded by daa:AKL17_0185.
- NADP + L-Homoserine ⇌ NADPH + H+ + L-Aspartate4-semialdehyde in the cytosol. Homoserine Dehydrogenase (EC 1.1.1.3), encoded by grc:GI584_02840 or aqt:FN924_14080.
- NADPH + H+ + 4-Phospho-L-aspartate ⇌ NADP + Phosphate + L-Aspartate4-semialdehyde in the cytosol. Aspartate-Semialdehyde Dehydrogenase (EC 1.2.1.11), encoded by kci:CKCE_0405 or pof:GS400_09455.
- ATP + L-Aspartate ⇌ 4-Phospho-L-aspartate + ADP in the cytosol. Aspartate Kinase (EC 2.7.2.4), encoded by pof:GS400_09460 or grc:GI584_12880.
- NAD + 3-Phosphoglycerate ⇌ 3-Phosphonooxypyruvate + NADH + H+ in the cytosol. Phosphoglycerate Dehydrogenase (EC 1.1.1.95), encoded by panc:E2636_15610 or bthv:CQJ30_14325.
- L-Serine → NH3 + Pyruvate in the cytosol. L-Serine Ammonia-Lyase (EC 4.2.1.13, 4.3.1.17, 4.3.1.19), encoded by sje:AAV35_007260 or ssil:SOLI23_06995 or hhd:HBHAL_2995.
- Cystathionine + H2O → NH3 + L-Cysteine + 2-Oxobutyrate in the cytosol. Cystathionine gamma-lyase (EC 4.4.1.1), encoded by bfx:BC359_04745.
- L-Serine + Indoleglycerol phosphate ⇌ H2O + L-Tryptophan + Glyceraldehyde3-phosphate in the cytosol. Tryptophan Synthase (EC 4.2.1.20), encoded by panc:E2636_17425 or vim:GWK91_16040.
- L-Threonine → NH3 + 2-Oxobutyrate in the cytosol. L-serine dehydratase (EC 4.3.1.19), encoded by ssil:SOLI23_06995.
- ATP + L-Homoserine → O-Phospho-L-homoserine + ADP + H+ in the cytosol. ATP:L-homoserine O-phosphotransferase (EC 2.7.1.39), encoded by hsw:Hsw_PA0101.
- Betaine aldehyde + H2O + NAD ⇌ BET + NADH + 2 H+ in the cytosol. Betaine-Aldehyde Dehydrogenase (EC 1.2.1.8), encoded by grc:GI584_04230.
- H2O + NADP + Betaine aldehyde ⇌ NADPH + 2 H+ + BET in the cytosol. P-Cumic Alcohol:Nadp+ Oxidoreductase (EC 1.2.1.8), encoded by grc:GI584_04230.
- NAD + Glycerate ⇌ Hydroxypyruvate + NADH + H+ in the cytosol. D-Glycerate Dehydrogenase (EC 1.1.1.26, 1.1.1.29, 1.1.1.81), encoded by pof:GS400_15920 or bpf:BpOF4_16080.
- NADP + Glycerate ⇌ NADPH + H+ + Hydroxypyruvate in the cytosol. D-Glycerate Dehydrogenase (EC 1.1.1.79, 1.1.1.81), encoded by bpf:BpOF4_16080.

Subsystem: Glycine, serine and threonine metabolism